One subsystem of EL (cumbof/muODE), a genome-scale metabolic model of an organism or community that the file does not name: 4 reactions and 3 genes.

reaction | equation | compartment | EC | gene rule | PMID
UDPglucose 4-epimerase | UDP-glucose <=> UDP-galactose | cytosol | 5.1.3.2 | CP001726_1_2417 or CP001726_1_3073 | -
UDP-D-galactopyranose furanomutase | UDP-galactose <=> UDP-D-galacto-1,4-furanose | cytosol | 5.4.99.9 | CP001726_1_1723 | -
UDP-N-acetyl-D-glucosamine 4-epimerase | UDP-N-acetylglucosamine <=> UDP-N-acetyl-D-galactosamine | cytosol | 5.1.3.7 | CP001726_1_2417 or CP001726_1_3073 | -
dTDPglucose 4-epimerase | dTDPglucose <=> dTDP-galactose | cytosol | 5.1.3.2 | CP001726_1_2417 or CP001726_1_3073 | -

Genes: CP001726_1_2417, CP001726_1_3073, CP001726_1_1723

Subsystem: mycolyl-arabinogalactan-peptidoglycan complex biosynthesis